1496.3126.PATRIC.KEGGprot.bhi (csbl/cdifficile_diet_interactions): Fatty Acid Degradation
Organism: an organism or community that the file does not name
8 reactions and 17 genes.
The model file names no subsystems; reactions are grouped by the subsystem or pathway that their identifiers have in BiGG, VMH, KEGG or MetaCyc, so a group may be only a fragment of its pathway.
Gene identifiers with a prefix, such as cdc:CD196_2517, appear to be sequence matches in KEGG and can belong to other species.

reaction | equation | compartment | EC | gene rule | PMID
Acetyl-Coa C-Acyltransferase, Putative / 3-Ketoacyl-Coa Thiolase, Putative | 2 Acetyl-CoA <-> Acetoacetyl-CoA + CoA | cytosol | 2.3.1.9 | cdc:CD196_2517 or cdf:CD630_10590 or cdc:CD196_2758 | -
Butanoyl-CoA:oxygen 2-oxidoreductase | FAD + Butyryl-CoA <-> Crotonyl-CoA + FADH2 | cytosol | 1.3.3.6, 1.3.8.1, 1.3.99.- | psyt:DSAG12_01122 or nth:Nther_1881 or fnu:FN1424 or ctc:CTC_01387 or acac:EYQ97_00785 or cdc:CD196_0931 | -
Probable Enoyl-Coa Hydratase/Isomerase | H2O + Crotonyl-CoA <-> (S)-3-Hydroxybutyryl-CoA | cytosol | 4.2.1.-, 4.2.1.17, 4.2.1.55 | pdc:CDIF630_00919 or cdc:CD196_0934 | -
Lauroyl-CoA:(acceptor) 2,3-oxidoreductase | (2E)-Dodecenoyl-CoA + FADH2 -> Lauroyl-CoA + FAD | cytosol | 1.3.3.6, 1.3.99.-, 1.3.99.13 | psyt:DSAG12_01122 | -
Octanoyl-CoA:oxygen 2-oxidoreductase | (2E)-Octenoyl-CoA + FADH2 -> Octanoyl-CoA + FAD | cytosol | 1.3.3.6, 1.3.99.-, 1.3.99.13 | psyt:DSAG12_01122 | -
Decanoyl-CoA:(acceptor) 2,3-oxidoreductase | (2E)-Decenoyl-CoA + FADH2 -> Decanoyl-CoA + FAD | cytosol | 1.3.3.6, 1.3.99.-, 1.3.99.13 | psyt:DSAG12_01122 | -
primary_alcohol:NAD+ oxidoreductase | 1-Alcohol + NAD <-> RCHO + NADH + H+ | cytosol | 1.1.1.1, 1.1.1.71 | cdc:CD196_2753 or cdc:CD196_0353 or pfu:PF0075 or toc:Toce_0214 or pdc:CDIF630_03291 | -
Aldehyde:NAD+ oxidoreductase | H2O + NAD + RCHO <-> Fatty acid + NADH + 2 H+ | cytosol | 1.2.1.3, 1.2.1.5 | cdc:CD196_2070 | -